A KEGG organism pathway
Organism: Xylella fastidiosa 9a5c (Prokaryotes > Bacteria > other Gammaproteobacteria > Xylella)
Derived from the reference map by orthology, which does not show that the pathway is active here.

## Interactions and regulation (reference wiring, genes placed by orthology)
  Orthophosphate is linked to XF_2592 [phoR] (relation type not given).
  XF_2592 [phoR] activates XF_2593 [phoB] by phosphorylation.
  XF_2593 [phoB] induces expression of XF_0657 [ALP].
  Magnesium cation is linked to XF_0390 [phoQ] (relation type not given).
  XF_0390 [phoQ] activates XF_0389 [phoP] by phosphorylation.
  Polymyxin B is linked to XF_0390 [phoQ] (relation type not given).
  XF_0323 [tctE] activates XF_0322 [tctD] by phosphorylation.
  XF_1843 [glnB] activates XF_1849 [glnL].
  XF_1849 [glnL] activates XF_1848 [glnG] by phosphorylation.
  XF_1848 [glnG] induces expression of XF_1842 [glnA].
  Nitrogen is linked to XF_1849 [glnL] (relation type not given).
  XF_2546 [pilS] activates the complex of XF_2545 [pilR] + XF_1408 [rpoN] by phosphorylation.
  The complex of XF_2545 [pilR] + XF_1408 [rpoN] induces expression of XF_2542 [pilA] group (XF_2542 [pilA], XF_2539 [pilA], XF_1791 [pilA], XF_0538 [pilA], XF_0539 [pilA], XF_0487 [pilA]).
  The complex of XF_1953 [pilJ] + XF_1952 [chpA] + XF_1954 [pilI] activates XF_1955 [pilG] and XF_0450 [pilH] by phosphorylation.
  XF_1952 [chpA] activates XF_1951 [chpB] by phosphorylation.
  XF_1951 [chpB] inhibits XF_1953 [pilJ] by demethylation.
  XF_1625 [algZ] activates XF_1626 [algR] by phosphorylation.
  cis-11-Methyl-2-dodecenoic acid/12-Methyltetradecanoic acid is linked to XF_1114 [rpfC] (relation type not given).
  XF_1114 [rpfC] activates XF_1113 [rpfG] by phosphorylation.
  XF_1114 [rpfC] dissociates from XF_1115 [rpfF].
  XF_1113 [rpfG] acts indirectly on XF_1408 [rpoN].
  XF_2577 [regB] activates XF_2578 [regA] by phosphorylation.
  XF_2578 [regA] induces expression of XF_0908 [UQCRFS1], XF_0909 [CYTB] and XF_0910 [CYC1].

## Genes
  XF_2592: two-component system, sensor protein [K07636; EC 2.7.13.3]
  XF_2593: two-component system, regulatory protein [K07657]
  XF_0657: alkaline phosphatase [K01077; EC 3.1.3.1]
  XF_2141: ABC transporter phosphate binding protein [K02040]
  XF_0390: two-component system, sensor protein [K07637; EC 2.7.13.3]
  XF_0389: two-component system, regulatory protein [K07660]
  XF_0285: heat shock protein [K04771; EC 3.4.21.107]
  XF_2241: periplasmic protease [K04771; EC 3.4.21.107]
  XF_2384: membrane fusion protein precursor [K07799]
  XF_2385: acriflavin resistance protein D [K07788]
  XF_2386: acriflavin resistance protein [K07789]
  XF_0323: two-component system, sensor protein [K07649; EC 2.7.13.3]
  XF_0322: two-component system, regulatory protein [K07774]
  XF_1359: conserved hypothetical protein [K02259; EC 1.17.99.9]
  XF_0001: chromosomal replication initiator [K02313]
  XF_1641: conserved hypothetical protein [K14205; EC 2.3.2.3]
  XF_0881: hypothetical protein [K07260; EC 3.4.17.14]
  XF_1625: two-component system, sensor protein [K08082; EC 2.7.13.3]
  XF_1626: two-component system, regulatory protein [K08083]
  XF_2329: sodium ABC transporter ATP-binding protein [K09697; EC 7.2.2.4]
  XF_2328: ABC transporter sodium permease [K09696]
  XF_2608: transcriptional regulator (LuxR/UhpA family) [K07689]
  XF_0125: carbon storage regulator [K03563]
  XF_1621: beta-lactamase [K01467; EC 3.5.2.6]
  XF_0081: outer membrane usher protein precursor [K07347]
  XF_1843: nitrogen regulatory protein P-II [K04751]
  XF_1849: two-component system, sensor protein [K07708; EC 2.7.13.3]
  XF_1848: two-component system, regulatory protein [K07712]
  XF_1842: glutamine synthetase [K01915; EC 6.3.1.2]
  XF_0976: C4-dicarboxylate transport protein [K11103]
  XF_2546: two-component system, sensor protein [K02668; EC 2.7.13.3]
  XF_2545: two-component system, regulatory protein [K02667]
  XF_1408: RNA polymerase sigma-54 factor [K03092]
  XF_2542: fimbrial protein [K02650]
  XF_2539: fimbrial protein [K02650]
  XF_1791: fimbrillin [K02650]
  XF_0538: fimbrillin [K02650]
  XF_0539: fimbrillin [K02650]
  XF_0487: fimbrillin [K02650]
  XF_1953: pilus biogenesis protein [K02660]
  XF_1954: pilus biogenesis protein [K02659]
  XF_1952: chemotaxis-related protein kinase [K06596]
  XF_1955: pilus protein [K02657]
  XF_0450: two-component system, regulatory protein [K02658]
  XF_1951: hypothetical protein [K06597]
  XF_1950: conserved hypothetical protein [K06598]
  XF_1114: regulator of pathogenicity factors [K10715; EC 2.7.13.3]
  XF_1113: two-component system, regulatory protein [K13815]
  XF_1540: transcriptional regulator (Crp/Fnr family) [K10914]
  XF_1115: regulator of pathogenicity factors [K13816]
  XF_2577: two-component system, sensor protein [K15011; EC 2.7.13.3]
  XF_2578: two-component system, regulatory protein [K15012]
  XF_0908: ubiquinol cytochrome C oxidoreductase, iron-sulfur subunit [K00411; EC 7.1.1.8]
  XF_0909: ubiquinol cytochrome C oxidoreductase, cytochrome B subunit [K00412]
  XF_0910: ubiquinol cytochrome C oxidoreductase, cytochrome C1 subunit [K00413]
  XF_2586: outer membrane export factor [K12340]
  XF_2370: GumB protein [K01991]
  XF_2298: low molecular weight phosphotyrosine protein phosphatase [K25307; EC 3.1.3.48]
  XF_0818: endo-1,4-beta-glucanase [K01179; EC 3.2.1.4]
  XF_2708: endo-1,4-beta-glucanase [K01179; EC 3.2.1.4]
  XF_1267: 1,4-beta-cellobiosidase [K19668; EC 3.2.1.91]

Name of this pathway: Two-component system - Xylella fastidiosa 9a5c
KEGG pathway xfa02020
Class: Environmental Information Processing > Signal transduction

Two-component signal transduction systems enable bacteria to sense, respond, and adapt to changes in their environment or in their intracellular state. Each two-component system consists of a sensor protein-histidine kinase (HK) and a response regulator (RR). In the prototypical two-component pathway, the sensor HK phosphorylates its own conserved His residue in response to a signal(s) in the environment. Subsequently, the phosphoryl group of HK is transferred onto a specific Asp residue on the RR. The activated RR can then effect changes in cellular physiology, often by regulating gene expression. Two-component pathways thus often enable cells to sense and respond to stimuli by inducing changes in transcription.
